A KEGG organism pathway
Organism: Providencia rettgeri (Prokaryotes > Bacteria > Enterobacteria > Providencia) (part 4 of 9)
Projected from a reference pathway through KEGG orthologs, so not all of it need apply to this organism.

## Reaction sequence 31
Step 4: Isocitrate <=> Glyoxylate. Isocitrate <=> Succinate + Glyoxylate (R00479, EC 4.1.3.1). Catalysed by isocitrate/methylisocitrate lyase: aceA.
Step 5: Acetyl-CoA + Glyoxylate <=> (S)-Malate. (S)-Malate + CoA <=> Acetyl-CoA + H2O + Glyoxylate (R00472, EC 2.3.3.9). Catalysed by malate synthase: aceB (RB151_004300).
Step 6: (S)-Malate <=> Oxaloacetate. Reaction R00342 (mdh), as in step 10 of reaction sequence 4.

## Reaction sequence 32
Step 1: UDP-glucose <=> UDP-glucuronate. UDP-glucose + H2O + 2 NAD+ <=> UDP-glucuronate + 2 NADH + 2 H+ (R00286, EC 1.1.1.22). Catalysed by UDPglucose 6-dehydrogenase: ugd_1 (RB151_009280), ugd_2 (RB151_044530).
Step 2: UDP-glucuronate <=> UDP-L-Ara4O. UDP-glucuronate + NAD+ <=> UDP-L-Ara4O + CO2 + NADH + H+ (R07658, EC 1.1.1.305). Catalysed by UDP-4-amino-4-deoxy-L-arabinose formyltransferase / UDP-glucuronic acid dehydrogenase (UDP-4-keto-hexauronic acid decarboxylating): arnA (RB151_019250).
Step 3: UDP-L-Ara4O <=> UDP-L-Ara4N. UDP-L-Ara4O + L-Glutamate <=> UDP-L-Ara4N + 2-Oxoglutarate (R07659, EC 2.6.1.87). Catalysed by UDP-4-amino-4-deoxy-L-arabinose-oxoglutarate aminotransferase: arnB (RB151_019230).
Step 4: UDP-L-Ara4N <=> UDP-L-Ara4FN. 10-Formyltetrahydrofolate + UDP-L-Ara4N <=> Tetrahydrofolate + UDP-L-Ara4FN (R07660, EC 2.1.2.13). Catalysed by UDP-4-amino-4-deoxy-L-arabinose formyltransferase / UDP-glucuronic acid dehydrogenase (UDP-4-keto-hexauronic acid decarboxylating): arnA.
Step 5: UDP-L-Ara4FN <=> Undecaprenyl phosphate alpha-L-Ara4FN. UDP-L-Ara4FN + di-trans,poly-cis-Undecaprenyl phosphate <=> Undecaprenyl phosphate alpha-L-Ara4FN + UDP (R07661, EC 2.4.2.53). Catalysed by undecaprenyl-phosphate 4-deoxy-4-formamido-L-arabinose transferase: arnC (RB151_019240).
Step 6: Undecaprenyl phosphate alpha-L-Ara4FN <=> Undecaprenyl phosphate alpha-L-Ara4N. Undecaprenyl phosphate alpha-L-Ara4FN + H2O <=> Undecaprenyl phosphate alpha-L-Ara4N + Formate (R07662, EC 3.5.1.-). Catalysed by undecaprenyl phosphate-alpha-L-ara4FN deformylase: arnD (RB151_019260).

## Reaction sequence 33
Step 1: UDP <=> dUDP. Reaction R02018 (nrdE, nrdA, nrdF2, nrdB), as in step 7 of reaction sequence 19.
Step 2: dUDP <=> dUTP. Reaction R02331 (ndk), as in step 8 of reaction sequence 19.
Step 3: dUTP <=> dUMP. dUTP + H2O <=> dUMP + Diphosphate (R02100, EC 3.6.1.23). Catalysed by dUTP diphosphatase: dut (RB151_044420).
Step 4: dUMP <=> dTMP. dUMP + 5,10-Methylenetetrahydrofolate <=> Dihydrofolate + dTMP (R02101, EC 2.1.1.45). Catalysed by thymidylate synthase: thyA (RB151_035840).
Step 5: dTMP <=> dTDP. ATP + dTMP <=> ADP + dTDP (R02094, EC 2.7.4.9). Catalysed by dTMP kinase: tmk (RB151_025520).
Step 6: dTDP <=> dTTP. ATP + dTDP <=> ADP + dTTP (R02093, EC 2.7.4.6). Catalysed by nucleoside-diphosphate kinase: ndk.

## Reaction sequence 34
Step 1: L-Glutamate <=> N-Acetyl-L-glutamate. Acetyl-CoA + L-Glutamate <=> CoA + N-Acetyl-L-glutamate (R00259, EC 2.3.1.1). Catalysed by amino-acid N-acetyltransferase: argA (RB151_035740).
Step 2: N-Acetyl-L-glutamate <=> N-Acetyl-L-glutamate 5-phosphate. ATP + N-Acetyl-L-glutamate <=> ADP + N-Acetyl-L-glutamate 5-phosphate (R02649, EC 2.7.2.8). Catalysed by acetylglutamate kinase: argB (RB151_043110).
Step 3: N-Acetyl-L-glutamate 5-phosphate <=> N-Acetyl-L-glutamate 5-semialdehyde. N-Acetyl-L-glutamate 5-semialdehyde + Orthophosphate + NADP+ <=> N-Acetyl-L-glutamate 5-phosphate + NADPH + H+ (R03443, EC 1.2.1.38). Catalysed by N-acetyl-gamma-glutamyl-phosphate reductase: argC (RB151_043120).
Step 4: N-Acetyl-L-glutamate 5-semialdehyde <=> N-Acetylornithine. N-Acetylornithine + 2-Oxoglutarate <=> N-Acetyl-L-glutamate 5-semialdehyde + L-Glutamate (R02283, EC 2.6.1.11). Catalysed by acetylornithine/N-succinyldiaminopimelate aminotransferase: argD.
Step 5: N-Acetylornithine <=> L-Ornithine. N-Acetylornithine + H2O <=> Acetate + L-Ornithine (R00669, EC 3.5.1.16). Catalysed by acetylornithine deacetylase: argE (RB151_043130).

## Reaction sequence 35
Step 1: IMP <=> Xanthosine 5'-phosphate. IMP + NAD+ + H2O <=> Xanthosine 5'-phosphate + NADH + H+ (R01130, EC 1.1.1.205). Catalysed by IMP dehydrogenase: guaB (RB151_024340).
Step 2: Xanthosine 5'-phosphate <=> GMP. ATP + Xanthosine 5'-phosphate + Ammonia <=> AMP + Diphosphate + GMP (R01230, EC 6.3.5.2). Catalysed by GMP synthase (glutamine-hydrolysing): guaA (RB151_024330). Alternatively: ATP + Xanthosine 5'-phosphate + L-Glutamine + H2O <=> AMP + Diphosphate + GMP + L-Glutamate (R01231, EC 6.3.5.2). Catalysed by GMP synthase (glutamine-hydrolysing): guaA.
Step 3: GMP <=> GDP. ATP + GMP <=> ADP + GDP (R00332, EC 2.7.4.8). Catalysed by guanylate kinase: gmk (RB151_003180).
Step 4: GDP <=> GTP. ATP + GDP <=> ADP + GTP (R00330, EC 2.7.4.6). Catalysed by nucleoside-diphosphate kinase: ndk.

## Reaction sequence 36
Step 1: UMP <=> UDP. ATP + UMP <=> ADP + UDP (R00158, EC 2.7.4.22). Catalysed by uridylate kinase: pyrH (RB151_035460).
Step 2: UDP <=> UTP. ATP + UDP <=> ADP + UTP (R00156, EC 2.7.4.6). Catalysed by nucleoside-diphosphate kinase: ndk.
Step 3: UTP <=> CTP. ATP + UTP + Ammonia <=> ADP + Orthophosphate + CTP (R00571, EC 6.3.4.2). Catalysed by CTP synthase: pyrG (RB151_033970). Alternatively: ATP + UTP + L-Glutamine + H2O <=> ADP + Orthophosphate + CTP + L-Glutamate (R00573, EC 6.3.4.2). Catalysed by CTP synthase: pyrG.
Step 4: CTP <=> CDP. ATP + CDP <=> ADP + CTP (R00570, EC 2.7.4.6). Catalysed by nucleoside-diphosphate kinase: ndk.

## Reaction sequence 37
Step 1: D-Glucuronate <=> D-Fructuronate (R01482, EC 5.3.1.12). Catalysed by glucuronate isomerase: uxaC (RB151_044630).
Step 2: D-Fructuronate <=> D-Mannonate. D-Mannonate + NAD+ <=> D-Fructuronate + NADH + H+ (R02454, EC 1.1.1.57). Catalysed by fructuronate reductase: por_1 (RB151_011550), por_3 (RB151_044620).
Step 3: D-Mannonate <=> 2-Dehydro-3-deoxy-D-gluconate. D-Mannonate <=> 2-Dehydro-3-deoxy-D-gluconate + H2O (R05606, EC 4.2.1.8). Catalysed by mannonate dehydratase: uxuA (RB151_044610).
Step 4: 2-Dehydro-3-deoxy-D-gluconate <=> 2-Dehydro-3-deoxy-6-phospho-D-gluconate. ATP + 2-Dehydro-3-deoxy-D-gluconate <=> ADP + 2-Dehydro-3-deoxy-6-phospho-D-gluconate (R01541, EC 2.7.1.45). Catalysed by 2-dehydro-3-deoxygluconokinase: kdgK_1 (RB151_015470), kdgK_3 (RB151_039330).
Step 5: 2-Dehydro-3-deoxy-6-phospho-D-gluconate <=> Pyruvate + D-Glyceraldehyde 3-phosphate. 2-Dehydro-3-deoxy-6-phospho-D-gluconate <=> D-Glyceraldehyde 3-phosphate + Pyruvate (R05605, EC 4.1.2.14). Catalysed by 2-dehydro-3-deoxyphosphogluconate aldolase / (4S)-4-hydroxy-2-oxoglutarate aldolase: eda_1 (RB151_004330), eda_2 (RB151_015460).

## Reaction sequence 38
Step 1: Sedoheptulose 7-phosphate <=> D-glycero-beta-D-manno-Heptose 7-phosphate (R05645, EC 5.3.1.28). Catalysed by D-sedoheptulose 7-phosphate isomerase: gmhA (RB151_009720).
Step 2: D-glycero-beta-D-manno-Heptose 7-phosphate <=> D-glycero-beta-D-manno-Heptose 1,7-bisphosphate. ATP + D-glycero-beta-D-manno-Heptose 7-phosphate <=> ADP + D-glycero-beta-D-manno-Heptose 1,7-bisphosphate (R05646, EC 2.7.1.167). Catalysed by D-beta-D-heptose 7-phosphate kinase / D-beta-D-heptose 1-phosphate adenosyltransferase: hldE (RB151_036170).
Step 3: D-glycero-beta-D-manno-Heptose 1,7-bisphosphate <=> D-glycero-beta-D-manno-Heptose 1-phosphate. D-glycero-beta-D-manno-Heptose 1,7-bisphosphate + H2O <=> D-glycero-beta-D-manno-Heptose 1-phosphate + Orthophosphate (R05647, EC 3.1.3.82). Catalysed by D-glycero-D-manno-heptose 1,7-bisphosphate phosphatase: gmhB (RB151_035150).
Step 4: D-glycero-beta-D-manno-Heptose 1-phosphate <=> ADP-D-glycero-beta-D-manno-heptose. ATP + D-glycero-beta-D-manno-Heptose 1-phosphate <=> Diphosphate + ADP-D-glycero-beta-D-manno-heptose (R05644, EC 2.7.7.70). Catalysed by D-beta-D-heptose 7-phosphate kinase / D-beta-D-heptose 1-phosphate adenosyltransferase: hldE.
Step 5: ADP-D-glycero-beta-D-manno-heptose <=> ADP-L-glycero-beta-D-manno-heptose (R05176, EC 5.1.3.20). Catalysed by ADP-L-glycero-D-manno-heptose 6-epimerase: hldD (RB151_044220).

## Reaction sequence 39
Step 1: L-Valine <=> 3-Methyl-2-oxobutanoic acid. Reaction R01214 (ilvE), as in step 5 of reaction sequence 7.
Step 2: 3-Methyl-2-oxobutanoic acid <=> 2-Dehydropantoate. 5,10-Methylenetetrahydrofolate + 3-Methyl-2-oxobutanoic acid + H2O <=> Tetrahydrofolate + 2-Dehydropantoate (R01226, EC 2.1.2.11). Catalysed by 3-methyl-2-oxobutanoate hydroxymethyltransferase: panB (RB151_034140).
Step 3: 2-Dehydropantoate <=> (R)-Pantoate. (R)-Pantoate + NADP+ <=> 2-Dehydropantoate + NADPH + H+ (R02472, EC 1.1.1.169). Catalysed by 2-dehydropantoate 2-reductase: panE (RB151_007440).
Step 4: New starting compound: L-Aspartate <=> beta-Alanine. L-Aspartate <=> beta-Alanine + CO2 (R00489, EC 4.1.1.11, 4.1.1.15). Catalysed by aspartate 1-decarboxylase: panD (RB151_034160); glutamate decarboxylase: gadB (RB151_043160).
Step 5: (R)-Pantoate + beta-Alanine <=> Pantothenate. ATP + (R)-Pantoate + beta-Alanine <=> AMP + Diphosphate + Pantothenate (R02473, EC 6.3.2.1). Catalysed by pantoate--beta-alanine ligase: panC (RB151_034150).

## Reaction sequence 40
Step 1: Pantothenate <=> D-4'-Phosphopantothenate. ATP + Pantothenate <=> ADP + D-4'-Phosphopantothenate (R03018, EC 2.7.1.33). Catalysed by type I pantothenate kinase: coaA (RB151_042910).
Step 2: D-4'-Phosphopantothenate <=> (R)-4'-Phosphopantothenoyl-L-cysteine. CTP + D-4'-Phosphopantothenate + L-Cysteine <=> CMP + Diphosphate + (R)-4'-Phosphopantothenoyl-L-cysteine (R04231, EC 6.3.2.5). Catalysed by phosphopantothenoylcysteine decarboxylase / phosphopantothenate---cysteine ligase: coaBC (RB151_044410).
Step 3: (R)-4'-Phosphopantothenoyl-L-cysteine <=> Pantetheine 4'-phosphate. (R)-4'-Phosphopantothenoyl-L-cysteine <=> Pantetheine 4'-phosphate + CO2 (R03269, EC 4.1.1.36). Catalysed by phosphopantothenoylcysteine decarboxylase / phosphopantothenate---cysteine ligase: coaBC.
Step 4: Pantetheine 4'-phosphate <=> Dephospho-CoA. ATP + Pantetheine 4'-phosphate <=> Diphosphate + Dephospho-CoA (R03035, EC 2.7.7.3). Catalysed by pantetheine-phosphate adenylyltransferase: coaD (RB151_044280).
Step 5: Dephospho-CoA <=> CoA. ATP + Dephospho-CoA <=> ADP + CoA (R00130, EC 2.7.1.24). Catalysed by dephospho-CoA kinase: coaE (RB151_030320).

## Reaction sequence 41
Step 1: Pimeloyl-[acyl-carrier protein] <=> 8-Amino-7-oxononanoate. Pimeloyl-[acyl-carrier protein] + L-Alanine <=> 8-Amino-7-oxononanoate + Acyl-carrier protein + CO2 (R10124, EC 2.3.1.47). Catalysed by 8-amino-7-oxononanoate synthase: bioF (RB151_011640).
Step 2: New starting compound: Pimeloyl-CoA <=> 8-Amino-7-oxononanoate. Pimeloyl-CoA + L-Alanine <=> 8-Amino-7-oxononanoate + CoA + CO2 (R03210, EC 2.3.1.47). Catalysed by 8-amino-7-oxononanoate synthase: bioF.
Step 3: 8-Amino-7-oxononanoate <=> 7,8-Diaminononanoate. S-Adenosyl-L-methionine + 8-Amino-7-oxononanoate <=> S-Adenosyl-4-methylthio-2-oxobutanoate + 7,8-Diaminononanoate (R03231, EC 2.6.1.62). Catalysed by adenosylmethionine---8-amino-7-oxononanoate aminotransferase: bioA (RB151_011620).
Step 4: 7,8-Diaminononanoate <=> Dethiobiotin. ATP + 7,8-Diaminononanoate + CO2 <=> ADP + Orthophosphate + Dethiobiotin (R03182, EC 6.3.3.3). Catalysed by dethiobiotin synthetase: bioD1_1 (RB151_011660), bioD1_2 (RB151_022910).
Step 5: Dethiobiotin <=> Biotin. Dethiobiotin + Sulfur donor + 2 S-Adenosyl-L-methionine + 2 e- + 2 H+ <=> Biotin + 2 L-Methionine + 2 5'-Deoxyadenosine (R01078, EC 2.8.1.6). Catalysed by biotin synthase: bioB (RB151_011630).

## Reaction sequence 42
Step 1: 3,4-Dihydroxyphenylacetate <=> 2-Hydroxy-5-carboxymethylmuconate semialdehyde. 3,4-Dihydroxyphenylacetate + Oxygen <=> 2-Hydroxy-5-carboxymethylmuconate semialdehyde (R03303, EC 1.13.11.15). Catalysed by 3,4-dihydroxyphenylacetate 2,3-dioxygenase: hpcB (RB151_008110).
Step 2: 2-Hydroxy-5-carboxymethylmuconate semialdehyde <=> 5-Carboxymethyl-2-hydroxymuconate. 2-Hydroxy-5-carboxymethylmuconate semialdehyde + NAD+ + H2O <=> 5-Carboxymethyl-2-hydroxymuconate + NADH + H+ (R04418, EC 1.2.1.60). Catalysed by 5-carboxymethyl-2-hydroxymuconic-semialdehyde dehydrogenase: betB_1 (RB151_008120).
Step 3: 5-Carboxymethyl-2-hydroxymuconate <=> 5-Carboxy-2-oxohept-3-enedioate (R04379, EC 5.3.3.10). Catalysed by 5-carboxymethyl-2-hydroxymuconate isomerase: hpcD (RB151_008100).
Step 4: 5-Carboxy-2-oxohept-3-enedioate <=> 2-Hydroxyhepta-2,4-dienedioate. 5-Carboxy-2-oxohept-3-enedioate <=> 2-Hydroxyhepta-2,4-dienedioate + CO2 (R04380, EC 4.1.1.68). Catalysed by 5-oxopent-3-ene-1,2,5-tricarboxylate decarboxylase / 2-hydroxyhepta-2,4-diene-1,7-dioate isomerase: hpcE_1 (RB151_008130), hpcE_2 (RB151_008140).
Step 5: 2-Hydroxyhepta-2,4-dienedioate <=> 2-Oxohept-3-enedioate. 2-Oxohept-3-enedioate <=> 2-Hydroxyhepta-2,4-dienedioate (R04134, EC 5.3.3.-). Catalysed by 5-oxopent-3-ene-1,2,5-tricarboxylate decarboxylase / 2-hydroxyhepta-2,4-diene-1,7-dioate isomerase: hpcE_1, hpcE_2.

## Reaction sequence 43
Step 1: Ascorbate <=> L-Ascorbate 6-phosphate. Protein N(pi)-phospho-L-histidine + Ascorbate <=> Protein histidine + L-Ascorbate 6-phosphate (R07671, EC 2.7.1.194). Catalysed by ascorbate PTS system EIIA or EIIAB component: ulaC_1 (RB151_018610), ulaC_2 (RB151_028370); ascorbate PTS system EIIB component: ulaB (RB151_018600), ulaA_2 (RB151_028360); ascorbate PTS system EIIC component: ulaA_2 (RB151_028360), ulaA_1 (RB151_018590).
Step 2: L-Ascorbate 6-phosphate <=> 3-Dehydro-L-gulonate 6-phosphate. L-Ascorbate 6-phosphate + H2O <=> 3-Dehydro-L-gulonate 6-phosphate (R07677, EC 3.1.1.-). Catalysed by L-ascorbate 6-phosphate lactonase: ulaG (RB151_028340).
Step 3: 3-Dehydro-L-gulonate 6-phosphate <=> L-Xylulose 5-phosphate. 3-Dehydro-L-gulonate 6-phosphate + H+ <=> L-Xylulose 5-phosphate + CO2 (R07125, EC 4.1.1.85). Catalysed by 3-dehydro-L-gulonate-6-phosphate decarboxylase: sgbH (RB151_028390).
Step 4: L-Xylulose 5-phosphate <=> L-Ribulose 5-phosphate. L-Ribulose 5-phosphate <=> L-Xylulose 5-phosphate (R03244, EC 5.1.3.22). Catalysed by L-ribulose-5-phosphate 3-epimerase: ulaE (RB151_039290).
Step 5: L-Ribulose 5-phosphate <=> D-Xylulose 5-phosphate (R05850, EC 5.1.3.4). Catalysed by L-ribulose-5-phosphate 4-epimerase: araD (RB151_039230).

## Reaction sequence 44
Step 1: D-Galacturonate <=> D-Tagaturonate (R01983, EC 5.3.1.12). Catalysed by glucuronate isomerase: uxaC.
Step 2: D-Tagaturonate <=> D-Altronate. D-Altronate + NAD+ <=> D-Tagaturonate + NADH + H+ (R02555, EC 1.1.1.58). Catalysed by tagaturonate reductase: uxaB (RB151_028080).
Step 3: D-Altronate <=> 2-Dehydro-3-deoxy-D-gluconate. D-Altronate <=> 2-Dehydro-3-deoxy-D-gluconate + H2O (R01540, EC 4.2.1.7). Catalysed by altronate hydrolase: uxaA_1 (RB151_012990), uxaA_2 (RB151_039220).
Step 4: 2-Dehydro-3-deoxy-D-gluconate <=> 2-Dehydro-3-deoxy-6-phospho-D-gluconate. Reaction R01541 (kdgK_1, kdgK_3), as in step 4 of reaction sequence 37.
Step 5: 2-Dehydro-3-deoxy-6-phospho-D-gluconate <=> Pyruvate + D-Glyceraldehyde 3-phosphate. Reaction R05605 (eda_1, eda_2), as in step 5 of reaction sequence 37.

## Reaction sequence 45
Step 1: GTP <=> (8S)-3',8-Cyclo-7,8-dihydroguanosine 5'-triphosphate. GTP + S-Adenosyl-L-methionine + Reduced acceptor <=> (8S)-3',8-Cyclo-7,8-dihydroguanosine 5'-triphosphate + 5'-Deoxyadenosine + L-Methionine + Acceptor (R09394, EC 4.1.99.22). Catalysed by GTP 3',8-cyclase: moaA (RB151_011710).
Step 2: (8S)-3',8-Cyclo-7,8-dihydroguanosine 5'-triphosphate <=> Precursor Z. (8S)-3',8-Cyclo-7,8-dihydroguanosine 5'-triphosphate + H2O <=> Precursor Z + Diphosphate (R11372, EC 4.6.1.17). Catalysed by cyclic pyranopterin monophosphate synthase: moaC (RB151_011720).
Step 3: Precursor Z <=> Molybdopterin. Precursor Z + 2 Thiocarboxy-[sulfur-carrier protein] <=> Molybdopterin + 2 Sulfur-carrier protein (R09395, EC 2.8.1.12). Catalysed by molybdopterin synthase catalytic subunit: moaE (RB151_011740).
Step 4: Molybdopterin <=> Adenylated molybdopterin. ATP + Molybdopterin <=> Diphosphate + Adenylated molybdopterin (R09726, EC 2.7.7.75). Catalysed by molybdopterin adenylyltransferase: mog (RB151_006710).
Step 5: Adenylated molybdopterin <=> Molybdoenzyme molybdenum cofactor. Adenylated molybdopterin + Molybdate <=> Molybdoenzyme molybdenum cofactor + AMP + H2O (R09735, EC 2.10.1.1). Catalysed by molybdopterin molybdotransferase: moeA (RB151_011940).

## Reaction sequence 46
Step 1: IMP <=> N6-(1,2-Dicarboxyethyl)-AMP. GTP + IMP + L-Aspartate <=> GDP + Orthophosphate + N6-(1,2-Dicarboxyethyl)-AMP (R01135, EC 6.3.4.4). Catalysed by adenylosuccinate synthase: purA (RB151_041570).
Step 2: N6-(1,2-Dicarboxyethyl)-AMP <=> AMP. N6-(1,2-Dicarboxyethyl)-AMP <=> Fumarate + AMP (R01083, EC 4.3.2.2). Catalysed by adenylosuccinate lyase: purB_1, purB_2.
Step 3: AMP <=> ADP. ATP + AMP <=> 2 ADP (R00127, EC 2.7.4.3). Catalysed by adenylate kinase: adk (RB151_033780).
Step 4: ADP <=> ATP. ATP + NDP <=> ADP + Nucleoside triphosphate (R00331, EC 2.7.4.6). Catalysed by nucleoside-diphosphate kinase: ndk.

## Reaction sequence 47
Step 1: D-Ribulose 5-phosphate <=> D-Arabinose 5-phosphate. D-Arabinose 5-phosphate <=> D-Ribulose 5-phosphate (R01530, EC 5.3.1.13). Catalysed by arabinose-5-phosphate isomerase: kdsD (RB151_037480).
Step 2: D-Arabinose 5-phosphate <=> 3-Deoxy-D-manno-octulosonate 8-phosphate. 3-Deoxy-D-manno-octulosonate 8-phosphate + Orthophosphate <=> Phosphoenolpyruvate + D-Arabinose 5-phosphate + H2O (R03254, EC 2.5.1.55). Catalysed by 2-dehydro-3-deoxyphosphooctonate aldolase (KDO 8-P synthase): kdsA (RB151_020530).
Step 3: 3-Deoxy-D-manno-octulosonate 8-phosphate <=> 3-Deoxy-D-manno-octulosonate. 3-Deoxy-D-manno-octulosonate 8-phosphate + H2O <=> 3-Deoxy-D-manno-octulosonate + Orthophosphate (R03350, EC 3.1.3.45). Catalysed by 3-deoxy-D-manno-octulosonate 8-phosphate phosphatase (KDO 8-P phosphatase): kdsC (RB151_037490).
Step 4: 3-Deoxy-D-manno-octulosonate <=> CMP-3-deoxy-D-manno-octulosonate. CTP + 3-Deoxy-D-manno-octulosonate <=> Diphosphate + CMP-3-deoxy-D-manno-octulosonate (R03351, EC 2.7.7.38). Catalysed by 3-deoxy-manno-octulosonate cytidylyltransferase (CMP-KDO synthetase): kdsB (RB151_013240).

## Reaction sequence 48 (genes listed for only part of it)
Step 1: L-Histidine <=> Urocanate. L-Histidine <=> Urocanate + Ammonia (R01168, EC 4.3.1.3). Catalysed by histidine ammonia-lyase: hutH_1 (RB151_005980), hutH_2 (RB151_027210).
Step 2: Urocanate <=> 4-Imidazolone-5-propanoate. 4-Imidazolone-5-propanoate <=> Urocanate + H2O (R02914, EC 4.2.1.49). Catalysed by urocanate hydratase: hutU_1 (RB151_027220), hutU_2 (RB151_038180).
Step 3: 4-Imidazolone-5-propanoate <=> N-Formimino-L-glutamate. 4-Imidazolone-5-propanoate + H2O <=> N-Formimino-L-glutamate (R02288, EC 3.5.2.7). Catalysed by imidazolonepropionase: hutI (RB151_027240).
Step 4: N-Formimino-L-glutamate <=> N-Formyl-L-glutamate. Reaction R02286. No gene is listed for this step.
Step 5: N-Formyl-L-glutamate <=> L-Glutamate. Reaction R00525. No gene is listed for this step.
* Alternative to steps 4-5: N-Formimino-L-glutamate <=> L-Glutamate. N-Formimino-L-glutamate + H2O <=> L-Glutamate + Formamide (R02285, EC 3.5.3.8). Catalysed by formiminoglutamase: hutG (RB151_028620).

## Reaction sequence 49
Step 1: Sulfate <=> Adenylyl sulfate. ATP + Sulfate <=> Diphosphate + Adenylyl sulfate (R00529, EC 2.7.7.4). Catalysed by sulfate adenylyltransferase subunit 1: cysN (RB151_034940); sulfate adenylyltransferase subunit 2: cysD (RB151_034950).
Step 2: Adenylyl sulfate <=> 3'-Phosphoadenylyl sulfate. ATP + Adenylyl sulfate <=> ADP + 3'-Phosphoadenylyl sulfate (R00509, EC 2.7.1.25). Catalysed by adenylylsulfate kinase: cysC (RB151_034930).
Step 3: 3'-Phosphoadenylyl sulfate <=> Sulfite. Thioredoxin + 3'-Phosphoadenylyl sulfate <=> Thioredoxin disulfide + Sulfite + Adenosine 3',5'-bisphosphate (R02021, EC 1.8.4.8). Catalysed by phosphoadenosine phosphosulfate reductase: cysH (RB151_034980).
Step 4: Sulfite <=> Hydrogen sulfide. Hydrogen sulfide + 3 NADP+ + 3 H2O <=> Sulfite + 3 NADPH + 3 H+ (R00858, EC 1.8.1.2). Catalysed by sulfite reductase (NADPH) flavoprotein alpha-component: cysJ_2 (RB151_035000); sulfite reductase (NADPH) hemoprotein beta-component: cysI (RB151_034990).

## Reaction sequence 50
Step 1: Glycine + Lipoylprotein <=> [Protein]-S8-aminomethyldihydrolipoyllysine + CO2 (R03425, EC 1.4.4.2). Catalysed by glycine cleavage system P protein (glycine dehydrogenase): gcvP (RB151_030050).
Step 2: [Protein]-S8-aminomethyldihydrolipoyllysine + Tetrahydrofolate <=> Dihydrolipoylprotein + 5,10-Methylenetetrahydrofolate + Ammonia (R04125, EC 2.1.2.10). Catalysed by glycine cleavage system T protein (aminomethyltransferase): gcvT (RB151_030070).
Step 3: Dihydrolipoylprotein <=> Lipoylprotein. Dihydrolipoylprotein + NAD+ <=> Lipoylprotein + NADH + H+ (R03815, EC 1.8.1.4). Catalysed by dihydrolipoyl dehydrogenase: lpdA.
Step 4: From the substrate of step 2: Glycine + Tetrahydrofolate <=> Ammonia + 5,10-Methylenetetrahydrofolate. Glycine + Tetrahydrofolate + NAD+ <=> 5,10-Methylenetetrahydrofolate + Ammonia + CO2 + NADH + H+ (R01221, EC 1.4.1.27). Catalysed by glycine cleavage system P protein (glycine dehydrogenase): gcvP; dihydrolipoyl dehydrogenase: lpdA; glycine cleavage system T protein (aminomethyltransferase): gcvT; glycine cleavage system H protein: gcvH (RB151_030060).

## Reaction sequence 51
Step 1: D-Galactose <=> alpha-D-Galactose (R10619, EC 5.1.3.3). Catalysed by aldose 1-epimerase: galM_1 (RB151_029530), galM_2 (RB151_029850).
Step 2: alpha-D-Galactose <=> alpha-D-Galactose 1-phosphate. ATP + alpha-D-Galactose <=> ADP + alpha-D-Galactose 1-phosphate (R01092, EC 2.7.1.6). Catalysed by galactokinase: galK (RB151_029540).
Step 3: alpha-D-Galactose 1-phosphate + UDP-glucose <=> UDP-alpha-D-galactose + D-Glucose 1-phosphate. UDP-glucose + alpha-D-Galactose 1-phosphate <=> D-Glucose 1-phosphate + UDP-alpha-D-galactose (R00955, EC 2.7.7.12). Catalysed by UDPglucose--hexose-1-phosphate uridylyltransferase: galT (RB151_029550).
Step 4: UDP-alpha-D-galactose <=> UDP-glucose. UDP-glucose <=> UDP-alpha-D-galactose (R00291, EC 5.1.3.2). Catalysed by UDP-glucose 4-epimerase: galE_1 (RB151_009320), galE_2 (RB151_029560), galE_4 (RB151_044110).

## Reaction sequence 52
Step 1: 3-Methyl-2-oxobutanoic acid + Acetyl-CoA <=> alpha-Isopropylmalate. alpha-Isopropylmalate + CoA <=> Acetyl-CoA + 3-Methyl-2-oxobutanoic acid + H2O (R01213, EC 2.3.3.13). Catalysed by 2-isopropylmalate synthase: leuA (RB151_030600).
Step 2: alpha-Isopropylmalate => (2R,3S)-3-Isopropylmalate. alpha-Isopropylmalate <=> 2-Isopropylmaleate + H2O (R03968, EC 4.2.1.33). Catalysed by 3-isopropylmalate/(R)-2-methylmalate dehydratase large subunit: leuC (RB151_030620); 3-isopropylmalate/(R)-2-methylmalate dehydratase small subunit: leuD (RB151_030630). Then: (2R,3S)-3-Isopropylmalate <=> 2-Isopropylmaleate + H2O (R04001, EC 4.2.1.33). Catalysed by 3-isopropylmalate/(R)-2-methylmalate dehydratase large subunit: leuC; 3-isopropylmalate/(R)-2-methylmalate dehydratase small subunit: leuD.
Step 3: (2R,3S)-3-Isopropylmalate <=> 4-Methyl-2-oxopentanoate. (2R,3S)-3-Isopropylmalate + NAD+ <=> (2S)-2-Isopropyl-3-oxosuccinate + NADH + H+ (R04426, EC 1.1.1.85). Catalysed by 3-isopropylmalate dehydrogenase: leuB (RB151_030610). Then: 4-Methyl-2-oxopentanoate + CO2 <=> (2S)-2-Isopropyl-3-oxosuccinate (R01652). Non-enzymatic.

## Reaction sequence 53 (genes listed for only part of it)
Step 1: Acetyl-CoA <=> Malonyl-CoA. ATP + Acetyl-CoA + HCO3- <=> ADP + Orthophosphate + Malonyl-CoA (R00742, EC 6.4.1.2). Catalysed by acetyl-CoA carboxylase, biotin carboxylase subunit: accC_2 (RB151_037780); acetyl-CoA carboxylase carboxyl transferase subunit alpha: accA_1 (RB151_021920), accA_2 (RB151_035320); acetyl-CoA carboxylase carboxyl transferase subunit beta: accD (RB151_026950); acetyl-CoA carboxylase biotin carboxyl carrier protein: accB (RB151_037770); acetyl-CoA/propionyl-CoA/long-chain acyl-CoA carboxylase, biotin carboxylase, biotin carboxyl carrier protein: accC_1 (RB151_026280).
Step 2: Malonyl-CoA <=> Malonyl-[acyl-carrier protein]. Malonyl-CoA + Acyl-carrier protein <=> CoA + Malonyl-[acyl-carrier protein] (R01626, EC 2.3.1.39). Catalysed by [acyl-carrier-protein] S-malonyltransferase: fabD (RB151_025580).
Step 3: From the substrate of step 1: Acetyl-CoA <=> Acetyl-[acyl-carrier protein]. Reaction R01624. No gene is listed for this step.
Step 4: Acetyl-[acyl-carrier protein] + Malonyl-[acyl-carrier protein] <=> Acetoacetyl-[acp]. Reaction R04355 (fabB, fabF_1, fabF_2), as in step 1 of reaction sequence 1.
* Alternative to steps 3-4: Acetyl-CoA + Malonyl-[acyl-carrier protein] <=> Acetoacetyl-[acp]. Acetyl-CoA + Malonyl-[acyl-carrier protein] <=> Acetoacetyl-[acp] + CoA + CO2 (R10707, EC 2.3.1.180). Catalysed by 3-oxoacyl-[acyl-carrier-protein] synthase III: RB151_002490, fabH_1 (RB151_025590), fabH_2 (RB151_039100).

## Reaction sequence 54
Step 1: Octanoyl-[acp] <=> [Lipoyl-carrier protein E2]-N6-octanoyl-L-lysine. Octanoyl-[acp] + Lipoyl-carrier protein E2 <=> [Lipoyl-carrier protein E2]-N6-octanoyl-L-lysine + Acyl-carrier protein (R12427, EC 2.3.1.181). Catalysed by lipoyl(octanoyl) transferase: lipB (RB151_010520).
Step 2: [Lipoyl-carrier protein E2]-N6-octanoyl-L-lysine <=> Enzyme N6-(dihydrolipoyl)lysine. [Lipoyl-carrier protein E2]-N6-octanoyl-L-lysine + [Fe-S] cluster scaffold protein carrying a [4Fe-4S]2+ cluster + 2 S-Adenosyl-L-methionine + 2 Reduced [2Fe-2S] ferredoxin + 8 H+ <=> Enzyme N6-(dihydrolipoyl)lysine + [Fe-S] cluster scaffold protein + 2 Hydrogen sulfide + 4 Fe2+ + 2 L-Methionine + 2 5'-Deoxyadenosine + 2 Oxidized [2Fe-2S] ferredoxin (R12423, EC 2.8.1.8). Catalysed by lipoyl synthase: lipA (RB151_010510).
Step 3: From the substrate of step 1: Octanoyl-[acp] <=> [Glycine cleavage system H]-N6-octanoyl-L-lysine. Octanoyl-[acp] + Glycine cleavage system H <=> [Glycine cleavage system H]-N6-octanoyl-L-lysine + Acyl-carrier protein (R12428, EC 2.3.1.181). Catalysed by lipoyl(octanoyl) transferase: lipB.
Step 4: [Glycine cleavage system H]-N6-octanoyl-L-lysine <=> Dihydrolipoylprotein. [Glycine cleavage system H]-N6-octanoyl-L-lysine + [Fe-S] cluster scaffold protein carrying a [4Fe-4S]2+ cluster + 2 S-Adenosyl-L-methionine + 2 Reduced [2Fe-2S] ferredoxin + 8 H+ <=> Dihydrolipoylprotein + [Fe-S] cluster scaffold protein + 2 Hydrogen sulfide + 4 Fe2+ + 2 L-Methionine + 2 5'-Deoxyadenosine + 2 Oxidized [2Fe-2S] ferredoxin (R12424, EC 2.8.1.8). Catalysed by lipoyl synthase: lipA.

## Reaction sequence 55
Step 1: 5-(2-Hydroxyethyl)-4-methylthiazole <=> 4-Methyl-5-(2-phosphooxyethyl)thiazole. ATP + 5-(2-Hydroxyethyl)-4-methylthiazole <=> ADP + 4-Methyl-5-(2-phosphooxyethyl)thiazole (R04448, EC 2.7.1.50). Catalysed by hydroxyethylthiazole kinase: thiM (RB151_044510).
Step 2: New starting compound: 4-Amino-5-hydroxymethyl-2-methylpyrimidine <=> 4-Amino-2-methyl-5-(phosphooxymethyl)pyrimidine. ATP + 4-Amino-5-hydroxymethyl-2-methylpyrimidine <=> ADP + 4-Amino-2-methyl-5-(phosphooxymethyl)pyrimidine (R03471, EC 2.7.1.49). Catalysed by hydroxymethylpyrimidine/phosphomethylpyrimidine kinase: thiD.
Step 3: 4-Amino-2-methyl-5-(phosphooxymethyl)pyrimidine <=> 4-Amino-5-hydroxymethyl-2-methylpyrimidine diphosphate. Reaction R04509 (thiD), as in step 7 of reaction sequence 18.
Step 4: 4-Amino-5-hydroxymethyl-2-methylpyrimidine diphosphate + 4-Methyl-5-(2-phosphooxyethyl)thiazole <=> Thiamin monophosphate. 4-Amino-5-hydroxymethyl-2-methylpyrimidine diphosphate + 4-Methyl-5-(2-phosphooxyethyl)thiazole <=> Diphosphate + Thiamin monophosphate (R03223, EC 2.5.1.3). Catalysed by thiamine-phosphate pyrophosphorylase: thiE.

## Reaction sequence 56
Step 1: D-Glucose 1-phosphate <=> dTDP-glucose. dTTP + D-Glucose 1-phosphate <=> Diphosphate + dTDP-glucose (R02328, EC 2.7.7.24). Catalysed by glucose-1-phosphate thymidylyltransferase: rmlA2_1 (RB151_009120), rmlA2_2 (RB151_042150).
Step 2: dTDP-glucose <=> dTDP-4-oxo-6-deoxy-D-glucose. dTDP-glucose <=> dTDP-4-oxo-6-deoxy-D-glucose + H2O (R06513, EC 4.2.1.46). Catalysed by dTDP-glucose 4,6-dehydratase: rffG_1 (RB151_009110), rffG_2 (RB151_042160).
Step 3: dTDP-4-oxo-6-deoxy-D-glucose <=> dTDP-4-amino-4,6-dideoxy-D-galactose. dTDP-4-amino-4,6-dideoxy-D-galactose + 2-Oxoglutarate <=> dTDP-4-oxo-6-deoxy-D-glucose + L-Glutamate (R04438, EC 2.6.1.59). Catalysed by dTDP-4-amino-4,6-dideoxygalactose transaminase: rffA (RB151_042130).
Step 4: dTDP-4-amino-4,6-dideoxy-D-galactose <=> dTDP-4-acetamido-4,6-dideoxy-alpha-D-galactose. Acetyl-CoA + dTDP-4-amino-4,6-dideoxy-D-galactose <=> CoA + dTDP-4-acetamido-4,6-dideoxy-alpha-D-galactose (R10142, EC 2.3.1.210). Catalysed by dTDP-4-amino-4,6-dideoxy-D-galactose acyltransferase: wecD (RB151_042140).

This pathway is Metabolic pathways - Providencia rettgeri.
KEGG pathway prg01100
